Metabolic pathways - Campylobacter vulpis (part 2 of 4)
KEGG pathway cvu01100
Organism: Campylobacter vulpis (Prokaryotes > Bacteria > Campylobacterota > Campylobacter)
Projected from a reference pathway through KEGG orthologs, so not all of it need apply to this organism.
Only part of this genome's gene assignments is listed here.

[CMP-Pse5Ac7Ac biosynthesis, UDP-GlcNAc => CMP-Pse5Ac7Ac (module M01007, complete in this genome)]
5) 2,4-Bis(acetamido)-2,4,6-trideoxy-beta-L-altropyranose <=> Pseudaminic acid. 2,4-Bis(acetamido)-2,4,6-trideoxy-beta-L-altropyranose + Phosphoenolpyruvate + H2O <=> Pseudaminic acid + Orthophosphate (R09841, EC 2.5.1.97). Catalysed by pseudaminic acid synthase: pseI (CVULP_0373).
6) Pseudaminic acid <=> CMP-pseudaminic acid. Pseudaminic acid + CTP <=> CMP-pseudaminic acid + Diphosphate (R09843, EC 2.7.7.81). Catalysed by pseudaminic acid cytidylyltransferase: pseF (CVULP_1344).

[Guanine ribonucleotide biosynthesis, IMP => GDP,GTP (module M00050, complete in this genome)]
1) IMP <=> Xanthosine 5'-phosphate. IMP + NAD+ + H2O <=> Xanthosine 5'-phosphate + NADH + H+ (R01130, EC 1.1.1.205). Catalysed by IMP dehydrogenase: guaB (CVULP_1236).
2) Xanthosine 5'-phosphate <=> GMP. ATP + Xanthosine 5'-phosphate + Ammonia <=> AMP + Diphosphate + GMP (R01230, EC 6.3.5.2). Catalysed by GMP synthase (glutamine-hydrolysing): guaA (CVULP_0378). Alternatively: ATP + Xanthosine 5'-phosphate + L-Glutamine + H2O <=> AMP + Diphosphate + GMP + L-Glutamate (R01231, EC 6.3.5.2). Catalysed by GMP synthase (glutamine-hydrolysing): guaA.
3) GMP <=> GDP. ATP + GMP <=> ADP + GDP (R00332, EC 2.7.4.8). Catalysed by guanylate kinase: gmk (CVULP_0428).
4) GDP <=> GTP. ATP + GDP <=> ADP + GTP (R00330, EC 2.7.4.6). Catalysed by nucleoside-diphosphate kinase: ndk.

[Pyrimidine ribonucleotide biosynthesis, UMP => UDP/UTP,CDP/CTP (module M00052, complete in this genome)]
1) UMP <=> UDP. ATP + UMP <=> ADP + UDP (R00158, EC 2.7.4.22). Catalysed by uridylate kinase: pyrH (CVULP_0447).
2) UDP <=> UTP. ATP + UDP <=> ADP + UTP (R00156, EC 2.7.4.6). Catalysed by nucleoside-diphosphate kinase: ndk.
3) UTP <=> CTP. ATP + UTP + Ammonia <=> ADP + Orthophosphate + CTP (R00571, EC 6.3.4.2). Catalysed by CTP synthase: pyrG (CVULP_1385). Alternatively: ATP + UTP + L-Glutamine + H2O <=> ADP + Orthophosphate + CTP + L-Glutamate (R00573, EC 6.3.4.2). Catalysed by CTP synthase: pyrG.
4) CTP <=> CDP. ATP + CDP <=> ADP + CTP (R00570, EC 2.7.4.6). Catalysed by nucleoside-diphosphate kinase: ndk.

[Pentose phosphate pathway, non-oxidative phase, fructose-6P => ribose-5P (module M00007, complete in this genome)]
1) D-Fructose 6-phosphate + D-Glyceraldehyde 3-phosphate <=> D-Erythrose 4-phosphate + D-Xylulose 5-phosphate (R01067, EC 2.2.1.1). Catalysed by transketolase: tkt (CVULP_0271).
2) D-Erythrose 4-phosphate + D-Fructose 6-phosphate <=> Sedoheptulose 7-phosphate + D-Glyceraldehyde 3-phosphate. Sedoheptulose 7-phosphate + D-Glyceraldehyde 3-phosphate <=> D-Erythrose 4-phosphate + D-Fructose 6-phosphate (R08575, EC 2.2.1.2). Catalysed by transaldolase: tal (CVULP_1135).
3) Sedoheptulose 7-phosphate + D-Glyceraldehyde 3-phosphate <=> D-Ribose 5-phosphate + D-Xylulose 5-phosphate (R01641, EC 2.2.1.1). Catalysed by transketolase: tkt.
4) D-Xylulose 5-phosphate <=> D-Ribulose 5-phosphate. D-Ribulose 5-phosphate <=> D-Xylulose 5-phosphate (R01529, EC 5.1.3.1). Catalysed by ribulose-phosphate 3-epimerase: rpe (CVULP_0914).
5) D-Ribulose 5-phosphate <=> D-Ribose 5-phosphate. D-Ribose 5-phosphate <=> D-Ribulose 5-phosphate (R01056, EC 5.3.1.6). Catalysed by ribose 5-phosphate isomerase B: rpiB (CVULP_1027).

[Coenzyme A biosynthesis, pantothenate => CoA (module M00120, complete in this genome)]
1) Pantothenate <=> D-4'-Phosphopantothenate. ATP + Pantothenate <=> ADP + D-4'-Phosphopantothenate (R03018, EC 2.7.1.33). Catalysed by type III pantothenate kinase: coaX (CVULP_0593).
2) D-4'-Phosphopantothenate <=> (R)-4'-Phosphopantothenoyl-L-cysteine. CTP + D-4'-Phosphopantothenate + L-Cysteine <=> CMP + Diphosphate + (R)-4'-Phosphopantothenoyl-L-cysteine (R04231, EC 6.3.2.5). Catalysed by phosphopantothenoylcysteine decarboxylase / phosphopantothenate---cysteine ligase: dfp (CVULP_0878).
3) (R)-4'-Phosphopantothenoyl-L-cysteine <=> Pantetheine 4'-phosphate. (R)-4'-Phosphopantothenoyl-L-cysteine <=> Pantetheine 4'-phosphate + CO2 (R03269, EC 4.1.1.36). Catalysed by phosphopantothenoylcysteine decarboxylase / phosphopantothenate---cysteine ligase: dfp.
4) Pantetheine 4'-phosphate <=> Dephospho-CoA. ATP + Pantetheine 4'-phosphate <=> Diphosphate + Dephospho-CoA (R03035, EC 2.7.7.3). Catalysed by pantetheine-phosphate adenylyltransferase: coaD (CVULP_1262).
5) Dephospho-CoA <=> CoA. ATP + Dephospho-CoA <=> ADP + CoA (R00130, EC 2.7.1.24). Catalysed by dephospho-CoA kinase: coaE (CVULP_0197).

[Biotin biosynthesis, pimeloyl-ACP/CoA => biotin (module M00123, complete in this genome)]
1) Pimeloyl-[acyl-carrier protein] <=> 8-Amino-7-oxononanoate. Pimeloyl-[acyl-carrier protein] + L-Alanine <=> 8-Amino-7-oxononanoate + Acyl-carrier protein + CO2 (R10124, EC 2.3.1.47). Catalysed by 8-amino-7-oxononanoate synthase: bioF (CVULP_0949).
2) New starting compound: Pimeloyl-CoA <=> 8-Amino-7-oxononanoate. Pimeloyl-CoA + L-Alanine <=> 8-Amino-7-oxononanoate + CoA + CO2 (R03210, EC 2.3.1.47). Catalysed by 8-amino-7-oxononanoate synthase: bioF.
3) 8-Amino-7-oxononanoate <=> 7,8-Diaminononanoate. S-Adenosyl-L-methionine + 8-Amino-7-oxononanoate <=> S-Adenosyl-4-methylthio-2-oxobutanoate + 7,8-Diaminononanoate (R03231, EC 2.6.1.62). Catalysed by adenosylmethionine---8-amino-7-oxononanoate aminotransferase: bioA (CVULP_0950).
4) 7,8-Diaminononanoate <=> Dethiobiotin. ATP + 7,8-Diaminononanoate + CO2 <=> ADP + Orthophosphate + Dethiobiotin (R03182, EC 6.3.3.3). Catalysed by dethiobiotin synthetase: bioD (CVULP_0951).
5) Dethiobiotin <=> Biotin. Dethiobiotin + Sulfur donor + 2 S-Adenosyl-L-methionine + 2 e- + 2 H+ <=> Biotin + 2 L-Methionine + 2 5'-Deoxyadenosine (R01078, EC 2.8.1.6). Catalysed by biotin synthase: bioB (CVULP_1593).

[Molybdenum cofactor biosynthesis, GTP => molybdenum cofactor (module M00880, complete in this genome)]
1) GTP <=> (8S)-3',8-Cyclo-7,8-dihydroguanosine 5'-triphosphate. GTP + S-Adenosyl-L-methionine + Reduced acceptor <=> (8S)-3',8-Cyclo-7,8-dihydroguanosine 5'-triphosphate + 5'-Deoxyadenosine + L-Methionine + Acceptor (R09394, EC 4.1.99.22). Catalysed by GTP 3',8-cyclase: moaA (CVULP_1285).
2) (8S)-3',8-Cyclo-7,8-dihydroguanosine 5'-triphosphate <=> Precursor Z. (8S)-3',8-Cyclo-7,8-dihydroguanosine 5'-triphosphate + H2O <=> Precursor Z + Diphosphate (R11372, EC 4.6.1.17). Catalysed by cyclic pyranopterin monophosphate synthase: moaC (CVULP_0034).
3) Precursor Z <=> Molybdopterin. Precursor Z + 2 Thiocarboxy-[sulfur-carrier protein] <=> Molybdopterin + 2 Sulfur-carrier protein (R09395, EC 2.8.1.12). Catalysed by molybdopterin synthase catalytic subunit: moaE (CVULP_1527).
4) Molybdopterin <=> Adenylated molybdopterin. ATP + Molybdopterin <=> Diphosphate + Adenylated molybdopterin (R09726, EC 2.7.7.75). Catalysed by molybdopterin adenylyltransferase: mogA (CVULP_0784).
5) Adenylated molybdopterin <=> Molybdoenzyme molybdenum cofactor. Adenylated molybdopterin + Molybdate <=> Molybdoenzyme molybdenum cofactor + AMP + H2O (R09735, EC 2.10.1.1). Catalysed by molybdopterin molybdotransferase: moeA1 (CVULP_1014), moeA2 (CVULP_1528).

[Adenine ribonucleotide biosynthesis, IMP => ADP,ATP (module M00049, complete in this genome)]
1) IMP <=> N6-(1,2-Dicarboxyethyl)-AMP. GTP + IMP + L-Aspartate <=> GDP + Orthophosphate + N6-(1,2-Dicarboxyethyl)-AMP (R01135, EC 6.3.4.4). Catalysed by adenylosuccinate synthase: purA (CVULP_0106).
2) N6-(1,2-Dicarboxyethyl)-AMP <=> AMP. N6-(1,2-Dicarboxyethyl)-AMP <=> Fumarate + AMP (R01083, EC 4.3.2.2). Catalysed by adenylosuccinate lyase: purB (CVULP_1646).
3) AMP <=> ADP. ATP + AMP <=> 2 ADP (R00127, EC 2.7.4.3). Catalysed by adenylate kinase: adk (CVULP_0755).
4) ADP <=> ATP. ATP + NDP <=> ADP + Nucleoside triphosphate (R00331, EC 2.7.4.6). Catalysed by nucleoside-diphosphate kinase: ndk.

[CMP-KDO biosynthesis, ribulose-5P => CMP-KDO (module M00063, complete in this genome)]
1) D-Ribulose 5-phosphate <=> D-Arabinose 5-phosphate. D-Arabinose 5-phosphate <=> D-Ribulose 5-phosphate (R01530, EC 5.3.1.13). Catalysed by arabinose-5-phosphate isomerase: kpsF (CVULP_1009).
2) D-Arabinose 5-phosphate <=> 3-Deoxy-D-manno-octulosonate 8-phosphate. 3-Deoxy-D-manno-octulosonate 8-phosphate + Orthophosphate <=> Phosphoenolpyruvate + D-Arabinose 5-phosphate + H2O (R03254, EC 2.5.1.55). Catalysed by 2-dehydro-3-deoxyphosphooctonate aldolase (KDO 8-P synthase): kdsA (CVULP_0171).
3) 3-Deoxy-D-manno-octulosonate 8-phosphate <=> 3-Deoxy-D-manno-octulosonate. 3-Deoxy-D-manno-octulosonate 8-phosphate + H2O <=> 3-Deoxy-D-manno-octulosonate + Orthophosphate (R03350, EC 3.1.3.45). Catalysed by 3-deoxy-D-manno-octulosonate 8-phosphate phosphatase (KDO 8-P phosphatase): kdsC (CVULP_0763).
4) 3-Deoxy-D-manno-octulosonate <=> CMP-3-deoxy-D-manno-octulosonate. CTP + 3-Deoxy-D-manno-octulosonate <=> Diphosphate + CMP-3-deoxy-D-manno-octulosonate (R03351, EC 2.7.7.38). Catalysed by 3-deoxy-manno-octulosonate cytidylyltransferase (CMP-KDO synthetase): kdsB (CVULP_1177).

[ADP-LDmanHep biosynthesis, sedoheptulose-7P => ADP-LDmanHep (module M00064, complete in this genome)]
1) Sedoheptulose 7-phosphate <=> D-glycero-beta-D-manno-Heptose 7-phosphate. Reaction R05645.
2) D-glycero-beta-D-manno-Heptose 7-phosphate <=> D-glycero-beta-D-manno-Heptose 1,7-bisphosphate. ATP + D-glycero-beta-D-manno-Heptose 7-phosphate <=> ADP + D-glycero-beta-D-manno-Heptose 1,7-bisphosphate (R05646, EC 2.7.1.167). Catalysed by D-beta-D-heptose 7-phosphate kinase / D-beta-D-heptose 1-phosphate adenosyltransferase: waaE (CVULP_0560).
3) D-glycero-beta-D-manno-Heptose 1,7-bisphosphate <=> D-glycero-beta-D-manno-Heptose 1-phosphate. D-glycero-beta-D-manno-Heptose 1,7-bisphosphate + H2O <=> D-glycero-beta-D-manno-Heptose 1-phosphate + Orthophosphate (R05647, EC 3.1.3.82). Catalysed by D-glycero-D-manno-heptose 1,7-bisphosphate phosphatase: gmhB (CVULP_0562).
4) D-glycero-beta-D-manno-Heptose 1-phosphate <=> ADP-D-glycero-beta-D-manno-heptose. ATP + D-glycero-beta-D-manno-Heptose 1-phosphate <=> Diphosphate + ADP-D-glycero-beta-D-manno-heptose (R05644, EC 2.7.7.70). Catalysed by D-beta-D-heptose 7-phosphate kinase / D-beta-D-heptose 1-phosphate adenosyltransferase: waaE.
5) ADP-D-glycero-beta-D-manno-heptose <=> ADP-L-glycero-beta-D-manno-heptose (R05176, EC 5.1.3.20). Catalysed by ADP-L-glycero-D-manno-heptose 6-epimerase: waaD (CVULP_0561).

[Fatty acid biosynthesis, initiation (module M00082, complete in this genome)]
1) Acetyl-CoA <=> Malonyl-CoA. ATP + Acetyl-CoA + HCO3- <=> ADP + Orthophosphate + Malonyl-CoA (R00742, EC 6.4.1.2). Catalysed by acetyl-CoA carboxylase, biotin carboxylase subunit: accC (CVULP_1348); acetyl-CoA carboxylase carboxyl transferase subunit alpha: accA (CVULP_0663); acetyl-CoA carboxylase carboxyl transferase subunit beta: accD (CVULP_0252); acetyl-CoA carboxylase biotin carboxyl carrier protein: accB (CVULP_1349).
2) Malonyl-CoA <=> Malonyl-[acyl-carrier protein]. Malonyl-CoA + Acyl-carrier protein <=> CoA + Malonyl-[acyl-carrier protein] (R01626, EC 2.3.1.39). Catalysed by [acyl-carrier-protein] S-malonyltransferase: fabD (CVULP_1602).
3) From the substrate of step 1: Acetyl-CoA <=> Acetyl-[acyl-carrier protein]. Reaction R01624.
4) Acetyl-[acyl-carrier protein] + Malonyl-[acyl-carrier protein] <=> Acetoacetyl-[acp]. Reaction R04355 (fabF), as in step 1 of module M00083.
Alternative to steps 3-4: Acetyl-CoA + Malonyl-[acyl-carrier protein] <=> Acetoacetyl-[acp]. Acetyl-CoA + Malonyl-[acyl-carrier protein] <=> Acetoacetyl-[acp] + CoA + CO2 (R10707, EC 2.3.1.180). Catalysed by 3-oxoacyl-[acyl-carrier-protein] synthase III: fabH (CVULP_0542).

[Serine biosynthesis, glycerate-3P => serine (module M00020, complete in this genome)]
1) 3-Phospho-D-glycerate <=> 3-Phosphonooxypyruvate. 3-Phospho-D-glycerate + NAD+ <=> 3-Phosphonooxypyruvate + NADH + H+ (R01513, EC 1.1.1.95). Catalysed by D-3-phosphoglycerate dehydrogenase / 2-oxoglutarate reductase: serA (CVULP_0647).
2) 3-Phosphonooxypyruvate <=> O-Phospho-L-serine. O-Phospho-L-serine + 2-Oxoglutarate <=> 3-Phosphonooxypyruvate + L-Glutamate (R04173, EC 2.6.1.52). Catalysed by phosphoserine aminotransferase: serC (CVULP_0541).
3) O-Phospho-L-serine <=> L-Serine. O-Phospho-L-serine + H2O <=> L-Serine + Orthophosphate (R00582, EC 3.1.3.3). Catalysed by phosphoserine phosphatase: serB (CVULP_1136).

[Dissimilatory nitrate reduction, nitrate => ammonia (module M00530, complete in this genome)]
1) Nitrate <=> Nitrite. Nitrite + Acceptor + H2O <=> Nitrate + Reduced acceptor (R00798, EC 1.7.99.-). Catalysed by nitrate reductase (cytochrome): napA (CVULP_0769); nitrate reductase (cytochrome), electron transfer subunit: napB (CVULP_0772). Alternatively: 2 Ferrocytochrome + Nitrate <=> 2 Ferricytochrome + Nitrite + H2O (R03071, EC 1.9.6.1). Catalysed by nitrate reductase (cytochrome): napA.
2) Nitrite <=> Ammonia. Ammonia + 2 H2O + 6 Ferricytochrome c <=> Nitrite + 6 Ferrocytochrome c + 6 H+ (R05712, EC 1.7.2.2). Catalysed by nitrite reductase (cytochrome c-552): nrfA (CVULP_0573); cytochrome c nitrite reductase small subunit: nrfH (CVULP_0572).

[Phosphatidylethanolamine (PE) biosynthesis, PA => PS => PE (module M00093, complete in this genome)]
1) Phosphatidate <=> CDP-diacylglycerol. CTP + Phosphatidate <=> Diphosphate + CDP-diacylglycerol (R01799, EC 2.7.7.41). Catalysed by phosphatidate cytidylyltransferase: cdsA (CVULP_0625).
2) CDP-diacylglycerol <=> Phosphatidylserine. CDP-diacylglycerol + L-Serine <=> CMP + Phosphatidylserine (R01800, EC 2.7.8.8). Catalysed by CDP-diacylglycerol---serine O-phosphatidyltransferase: pssA (CVULP_0523).
3) Phosphatidylserine <=> Phosphatidylethanolamine. Phosphatidylserine <=> Phosphatidylethanolamine + CO2 (R02055, EC 4.1.1.65). Catalysed by phosphatidylserine decarboxylase: psd (CVULP_0855).

[Arginine biosynthesis, ornithine => arginine (module M00844, complete in this genome)]
1) Carbamoyl phosphate + L-Ornithine <=> L-Citrulline. Carbamoyl phosphate + L-Ornithine <=> Orthophosphate + L-Citrulline (R01398, EC 2.1.3.3). Catalysed by ornithine carbamoyltransferase: argF (CVULP_1340).
2) L-Citrulline + L-Aspartate <=> N-(L-Arginino)succinate. ATP + L-Citrulline + L-Aspartate <=> AMP + Diphosphate + N-(L-Arginino)succinate (R01954, EC 6.3.4.5). Catalysed by argininosuccinate synthase: argG (CVULP_0754).
3) N-(L-Arginino)succinate <=> L-Arginine + Fumarate. N-(L-Arginino)succinate <=> Fumarate + L-Arginine (R01086, EC 4.3.2.1). Catalysed by argininosuccinate lyase: argH (CVULP_1154).

[UDP-BacNAc4NAc biosynthesis, UDP-GlcNAc => UDP-BacNAc4NAc (module M01010, complete in this genome)]
1) UDP-N-acetyl-alpha-D-glucosamine <=> UDP-2-acetamido-4-dehydro-2,6-dideoxyglucose. UDP-N-acetyl-alpha-D-glucosamine <=> UDP-2-acetamido-4-dehydro-2,6-dideoxyglucose + H2O (R10266, EC 4.2.1.135). Catalysed by UDP-N-acetylglucosamine 4,6-dehydratase: pglF (CVULP_0517).
2) UDP-2-acetamido-4-dehydro-2,6-dideoxyglucose <=> UDP-2-acetamido-4-amino-2,4,6-trideoxy-alpha-D-glucose. UDP-2-acetamido-4-amino-2,4,6-trideoxy-alpha-D-glucose + 2-Oxoglutarate <=> UDP-2-acetamido-4-dehydro-2,6-dideoxyglucose + L-Glutamate (R04529, EC 2.6.1.34). Catalysed by UDP-N-acetylbacillosamine transaminase: pglE (CVULP_0516).
3) UDP-2-acetamido-4-amino-2,4,6-trideoxy-alpha-D-glucose <=> UDP-N,N'-diacetylbacillosamine. UDP-2-acetamido-4-amino-2,4,6-trideoxy-alpha-D-glucose + Acetyl-CoA <=> UDP-N,N'-diacetylbacillosamine + CoA (R10099, EC 2.3.1.203). Catalysed by UDP-N-acetylbacillosamine N-acetyltransferase: pglD (CVULP_0495).

[CMP-Leg5Ac7Ac biosynthesis, UDP-BacNAc4NAc => CMP-Leg5Ac7Ac (module M01011, complete in this genome)]
1) UDP-N,N'-diacetylbacillosamine <=> 2,4-Diacetamido-2,4,6-trideoxy-D-mannopyranose. UDP-N,N'-diacetylbacillosamine + H2O <=> UDP + 2,4-Diacetamido-2,4,6-trideoxy-D-mannopyranose (R10187, EC 3.2.1.184). Catalysed by GDP/UDP-N,N'-diacetylbacillosamine 2-epimerase (hydrolysing): legG (CVULP_0184).
2) 2,4-Diacetamido-2,4,6-trideoxy-D-mannopyranose <=> N,N'-Diacetyllegionaminate. 2,4-Diacetamido-2,4,6-trideoxy-D-mannopyranose + Phosphoenolpyruvate + H2O <=> N,N'-Diacetyllegionaminate + Orthophosphate (R10304, EC 2.5.1.101). Catalysed by N,N'-diacetyllegionaminate synthase: legI (CVULP_0183).
3) N,N'-Diacetyllegionaminate <=> CMP-N,N'-diacetyllegionaminate. CTP + N,N'-Diacetyllegionaminate <=> CMP-N,N'-diacetyllegionaminate + Diphosphate (R10182, EC 2.7.7.82). Catalysed by CMP-N,N'-diacetyllegionaminic acid synthase: legF (CVULP_0187).

[Phosphate acetyltransferase-acetate kinase pathway, acetyl-CoA => acetate (module M00579, complete in this genome)]
1) Acetyl-CoA <=> Acetyl phosphate. Acetyl-CoA + Orthophosphate <=> CoA + Acetyl phosphate (R00230, EC 2.3.1.8). Catalysed by phosphate acetyltransferase: pta (CVULP_0748).
2) Acetyl phosphate <=> Acetate. ATP + Acetate <=> ADP + Acetyl phosphate (R00315, EC 2.7.2.1). Catalysed by acetate kinase: ackA (CVULP_0747).

[CMP-Neu5Ac biosynthesis, bacteria, UDP-GlcNAc => CMP-Neu5Ac (module M00922, complete in this genome)]
1) UDP-N-acetyl-alpha-D-glucosamine <=> N-Acetyl-D-mannosamine. Reaction R00414.
2) N-Acetyl-D-mannosamine <=> N-Acetylneuraminate. N-Acetylneuraminate + Orthophosphate <=> N-Acetyl-D-mannosamine + Phosphoenolpyruvate + H2O (R01804, EC 2.5.1.56). Catalysed by N-acetylneuraminate synthase: neuB (CVULP_0717).
3) N-Acetylneuraminate <=> CMP-N-acetylneuraminate. CTP + N-Acetylneuraminate <=> Diphosphate + CMP-N-acetylneuraminate (R01117, EC 2.7.7.43). Catalysed by N-acylneuraminate cytidylyltransferase: neuA (CVULP_0715).

[Proline degradation, proline => glutamate (module M00970, complete in this genome)]
1) L-Proline <=> (S)-1-Pyrroline-5-carboxylate. L-Proline + Quinone <=> (S)-1-Pyrroline-5-carboxylate + Hydroquinone (R01253, EC 1.5.5.2). Catalysed by RHH-type transcriptional regulator, proline utilization regulon repressor / proline dehydrogenase / delta 1-pyrroline-5-carboxylate dehydrogenase: putA (CVULP_1582).
2) (S)-1-Pyrroline-5-carboxylate <=> L-Glutamate 5-semialdehyde. L-Glutamate 5-semialdehyde <=> (S)-1-Pyrroline-5-carboxylate + H2O (R03314). Non-enzymatic.
3) L-Glutamate 5-semialdehyde <=> L-Glutamate. L-Glutamate 5-semialdehyde + NADP+ + H2O <=> L-Glutamate + NADPH + H+ (R13148, EC 1.2.1.88). Catalysed by RHH-type transcriptional regulator, proline utilization regulon repressor / proline dehydrogenase / delta 1-pyrroline-5-carboxylate dehydrogenase: putA.

[Citrate cycle (TCA cycle, Krebs cycle) (module M00009, partly present)]
1) Acetyl-CoA + Oxaloacetate <=> Citrate. Reaction R00351 (gltA), as in step 1 of module M00010.
2) Citrate <=> Isocitrate. Reaction R01325 (acnB), as in step 2 of module M00010. Then: Reaction R01900 (acnB), as in step 2 of module M00010. Alternatively: Reaction R01324 (acnB), as in step 2 of module M00010.
3) Isocitrate <=> 2-Oxoglutarate. Reaction R01899 (icd), as in step 3 of module M00010. Then: Reaction R00268 (icd), as in step 3 of module M00010. Alternatively: Reaction R00267 (icd), as in step 3 of module M00010.
4) 2-Oxoglutarate + Enzyme N6-(lipoyl)lysine => [Dihydrolipoyllysine-residue succinyltransferase] S-succinyldihydrolipoyllysine. Reaction R00621 then R03316 or R01700.
5) [Dihydrolipoyllysine-residue succinyltransferase] S-succinyldihydrolipoyllysine => Succinyl-CoA + Enzyme N6-(dihydrolipoyl)lysine. Reaction R02570.
6) Enzyme N6-(dihydrolipoyl)lysine <=> Enzyme N6-(lipoyl)lysine. Reaction R07618.
Alternative to steps 4-5: 2-Oxoglutarate <=> Succinyl-CoA. 2 Reduced ferredoxin + Succinyl-CoA + CO2 + 2 H+ <=> 2 Oxidized ferredoxin + 2-Oxoglutarate + CoA (R01197, EC 1.2.7.11, 1.2.7.3). Catalysed by 2-oxoglutarate/2-oxoacid ferredoxin oxidoreductase subunit alpha: oorA (CVULP_0849); 2-oxoglutarate/2-oxoacid ferredoxin oxidoreductase subunit beta: oorB (CVULP_0848); 2-oxoglutarate ferredoxin oxidoreductase subunit delta: oorD (CVULP_0850); 2-oxoglutarate ferredoxin oxidoreductase subunit gamma: oorC (CVULP_0847).
7) Succinyl-CoA <=> Succinate. ATP + Succinate + CoA <=> ADP + Orthophosphate + Succinyl-CoA (R00405, EC 6.2.1.5). Catalysed by succinyl-CoA synthetase alpha subunit: sucD (CVULP_0851); succinyl-CoA synthetase beta subunit: sucC (CVULP_0852).
8) Succinate <=> Fumarate. Quinone + Succinate <=> Hydroquinone + Fumarate (R02164, EC 1.3.5.1). Catalysed by succinate dehydrogenase flavoprotein subunit: frdA (CVULP_0599); succinate dehydrogenase iron-sulfur subunit: frdB (CVULP_0600); succinate dehydrogenase subunit C: frdC (CVULP_0598).
9) Fumarate <=> (S)-Malate. (S)-Malate <=> Fumarate + H2O (R01082, EC 4.2.1.2). Catalysed by fumarate hydratase, class II: fumC (CVULP_0349).
10) (S)-Malate <=> Oxaloacetate. (S)-Malate + NAD+ <=> Oxaloacetate + NADH + H+ (R00342, EC 1.1.1.37). Catalysed by malate dehydrogenase: mdh (CVULP_0853). Alternatively: (S)-Malate + Quinone <=> Oxaloacetate + Hydroquinone (R00361, EC 1.1.5.4). Catalysed by malate dehydrogenase (quinone): mqo (CVULP_0594).

[Reductive citrate cycle (Arnon-Buchanan cycle) (module M00173, partly present)]
1) Acetyl-CoA <=> Pyruvate. 2 Reduced ferredoxin + Acetyl-CoA + CO2 + 2 H+ <=> 2 Oxidized ferredoxin + Pyruvate + CoA (R01196, EC 1.2.7.1, 1.2.7.11). Catalysed by 2-oxoglutarate/2-oxoacid ferredoxin oxidoreductase subunit alpha: oorA; 2-oxoglutarate/2-oxoacid ferredoxin oxidoreductase subunit beta: oorB; pyruvate-ferredoxin/flavodoxin oxidoreductase: por (CVULP_0145). Alternatively: Pyruvate + CoA + Oxidized flavodoxin <=> Acetyl-CoA + CO2 + Reduced flavodoxin (R10866, EC 1.2.8.1). Catalysed by pyruvate-ferredoxin/flavodoxin oxidoreductase: por.
2) Pyruvate <=> Phosphoenolpyruvate. Reaction R00199 or R00206.
3) Phosphoenolpyruvate <=> Oxaloacetate. Reaction R00345.
Alternative to steps 2-3: Pyruvate <=> Oxaloacetate. ATP + Pyruvate + HCO3- <=> ADP + Orthophosphate + Oxaloacetate (R00344, EC 6.4.1.1). Catalysed by pyruvate carboxylase subunit A: pycA (CVULP_1182); pyruvate carboxylase subunit B: pycB (CVULP_1152).
4) Oxaloacetate <=> (S)-Malate. Reaction R00342 (mdh), as in step 10 of module M00009.
5) (S)-Malate <=> Fumarate. Reaction R01082 (fumC), as in step 9 of module M00009.
6) Fumarate <=> Succinate. Reaction R02164 (frdA, frdB, frdC), as in step 8 of module M00009.
7) Succinate <=> Succinyl-CoA. Reaction R00405 (sucD, sucC), as in step 7 of module M00009.
8) Succinyl-CoA <=> 2-Oxoglutarate. Reaction R01197 (oorA, oorB, oorD, oorC), as in the alternative to steps 4-5 of module M00009.
9) 2-Oxoglutarate <=> Isocitrate. Reaction R00267 (icd), as in step 3 of module M00010.
10) Isocitrate <=> cis-Aconitate. Reaction R01900 (acnB), as in step 2 of module M00010.
11) cis-Aconitate <=> Citrate. Reaction R01325 (acnB), as in step 2 of module M00010.
12) Citrate <=> (3S)-Citryl-CoA. Reaction R01322.
13) (3S)-Citryl-CoA <=> Oxaloacetate + Acetyl-CoA. Reaction R00354.

[De novo purine biosynthesis, PRPP + glutamine => IMP (module M00048, partly present)]
1) 5-Phospho-alpha-D-ribose 1-diphosphate + L-Glutamine <=> 5-Phosphoribosylamine. 5-Phosphoribosylamine + Diphosphate + L-Glutamate <=> L-Glutamine + 5-Phospho-alpha-D-ribose 1-diphosphate + H2O (R01072, EC 2.4.2.14). Catalysed by amidophosphoribosyltransferase: purF (CVULP_0283).
2) 5-Phosphoribosylamine <=> 5'-Phosphoribosylglycinamide. ATP + 5-Phosphoribosylamine + Glycine <=> ADP + Orthophosphate + 5'-Phosphoribosylglycinamide (R04144, EC 6.3.4.13). Catalysed by phosphoribosylamine---glycine ligase: purD (CVULP_0616).
3) 5'-Phosphoribosylglycinamide <=> 5'-Phosphoribosyl-N-formylglycinamide. 10-Formyltetrahydrofolate + 5'-Phosphoribosylglycinamide <=> Tetrahydrofolate + 5'-Phosphoribosyl-N-formylglycinamide (R04325, EC 2.1.2.2). Catalysed by phosphoribosylglycinamide formyltransferase 1: purN (CVULP_1488).
4) 5'-Phosphoribosyl-N-formylglycinamide <=> 2-(Formamido)-N1-(5'-phosphoribosyl)acetamidine. ATP + 5'-Phosphoribosyl-N-formylglycinamide + L-Glutamine + H2O <=> ADP + Orthophosphate + 2-(Formamido)-N1-(5'-phosphoribosyl)acetamidine + L-Glutamate (R04463, EC 6.3.5.3). Catalysed by phosphoribosylformylglycinamidine synthase subunit PurS: purS (CVULP_1356); phosphoribosylformylglycinamidine synthase subunit PurQ / glutaminase: purQ (CVULP_1357); phosphoribosylformylglycinamidine synthase subunit PurL: purL (CVULP_0729).
5) 2-(Formamido)-N1-(5'-phosphoribosyl)acetamidine <=> Aminoimidazole ribotide. ATP + 2-(Formamido)-N1-(5'-phosphoribosyl)acetamidine <=> ADP + Orthophosphate + Aminoimidazole ribotide (R04208, EC 6.3.3.1). Catalysed by phosphoribosylformylglycinamidine cyclo-ligase: purM (CVULP_0196).
6) Aminoimidazole ribotide <=> 5-Carboxyamino-1-(5-phospho-D-ribosyl)imidazole. Reaction R07404.
7) 5-Carboxyamino-1-(5-phospho-D-ribosyl)imidazole <=> 1-(5-Phospho-D-ribosyl)-5-amino-4-imidazolecarboxylate (R07405, EC 5.4.99.18). Catalysed by 5-(carboxyamino)imidazole ribonucleotide mutase: purE2 (CVULP_0675).
8) 1-(5-Phospho-D-ribosyl)-5-amino-4-imidazolecarboxylate <=> 1-(5'-Phosphoribosyl)-5-amino-4-(N-succinocarboxamide)-imidazole. ATP + 1-(5-Phospho-D-ribosyl)-5-amino-4-imidazolecarboxylate + L-Aspartate <=> ADP + Orthophosphate + 1-(5'-Phosphoribosyl)-5-amino-4-(N-succinocarboxamide)-imidazole (R04591, EC 6.3.2.6). Catalysed by phosphoribosylaminoimidazole-succinocarboxamide synthase: purC (CVULP_1355).
9) 1-(5'-Phosphoribosyl)-5-amino-4-(N-succinocarboxamide)-imidazole <=> 1-(5'-Phosphoribosyl)-5-amino-4-imidazolecarboxamide. 1-(5'-Phosphoribosyl)-5-amino-4-(N-succinocarboxamide)-imidazole <=> Fumarate + 1-(5'-Phosphoribosyl)-5-amino-4-imidazolecarboxamide (R04559, EC 4.3.2.2). Catalysed by adenylosuccinate lyase: purB.
10) 1-(5'-Phosphoribosyl)-5-amino-4-imidazolecarboxamide <=> 1-(5'-Phosphoribosyl)-5-formamido-4-imidazolecarboxamide. 10-Formyltetrahydrofolate + 1-(5'-Phosphoribosyl)-5-amino-4-imidazolecarboxamide <=> Tetrahydrofolate + 1-(5'-Phosphoribosyl)-5-formamido-4-imidazolecarboxamide (R04560, EC 2.1.2.3). Catalysed by phosphoribosylaminoimidazolecarboxamide formyltransferase / IMP cyclohydrolase: purH (CVULP_0657).
11) 1-(5'-Phosphoribosyl)-5-formamido-4-imidazolecarboxamide <=> IMP. IMP + H2O <=> 1-(5'-Phosphoribosyl)-5-formamido-4-imidazolecarboxamide (R01127, EC 3.5.4.10). Catalysed by phosphoribosylaminoimidazolecarboxamide formyltransferase / IMP cyclohydrolase: purH.

[Tetrahydrofolate biosynthesis, GTP => THF (module M00126, partly present)]
1) GTP <=> Formamidopyrimidine nucleoside triphosphate. Reaction R00428 (folE), as in step 1 of module M00988.
2) Formamidopyrimidine nucleoside triphosphate <=> 2,5-Diaminopyrimidine nucleoside triphosphate. Reaction R05046 (folE), as in step 2 of module M00988.
3) 2,5-Diaminopyrimidine nucleoside triphosphate <=> 2,5-Diamino-6-(5'-triphosphoryl-3',4'-trihydroxy-2'-oxopentyl)-amino-4-oxopyrimidine. Reaction R05048 (folE), as in step 3 of module M00988.
4) 2,5-Diamino-6-(5'-triphosphoryl-3',4'-trihydroxy-2'-oxopentyl)-amino-4-oxopyrimidine <=> 7,8-Dihydroneopterin 3'-triphosphate. Reaction R04639 (folE), as in step 4 of module M00988.
5) 7,8-Dihydroneopterin 3'-triphosphate <=> Dihydroneopterin phosphate. Reaction R04638.
6) Dihydroneopterin phosphate <=> 7,8-Dihydroneopterin. Reaction R04621.
7) 7,8-Dihydroneopterin <=> 6-(Hydroxymethyl)-7,8-dihydropterin. 7,8-Dihydroneopterin <=> Glycolaldehyde + 6-(Hydroxymethyl)-7,8-dihydropterin (R03504, EC 4.1.2.25). Catalysed by 7,8-dihydroneopterin aldolase/epimerase/oxygenase: folB (CVULP_0980).
8) 6-(Hydroxymethyl)-7,8-dihydropterin <=> 6-Hydroxymethyl-7,8-dihydropterin diphosphate. ATP + 6-(Hydroxymethyl)-7,8-dihydropterin <=> AMP + 6-Hydroxymethyl-7,8-dihydropterin diphosphate (R03503, EC 2.7.6.3). Catalysed by 2-amino-4-hydroxy-6-hydroxymethyldihydropteridine diphosphokinase: folK (CVULP_1036).
9) From the product of step 7: 6-(Hydroxymethyl)-7,8-dihydropterin <=> Dihydropteroate. 6-(Hydroxymethyl)-7,8-dihydropterin + 4-Aminobenzoate <=> Dihydropteroate + H2O (R03066, EC 2.5.1.15). Catalysed by dihydropteroate synthase: folP (CVULP_1087).
10) From the product of step 8: 6-Hydroxymethyl-7,8-dihydropterin diphosphate <=> Dihydropteroate. 6-Hydroxymethyl-7,8-dihydropterin diphosphate + 4-Aminobenzoate <=> Diphosphate + Dihydropteroate (R03067, EC 2.5.1.15). Catalysed by dihydropteroate synthase: folP.
11) Dihydropteroate <=> Dihydrofolate. ATP + Dihydropteroate + L-Glutamate <=> ADP + Orthophosphate + Dihydrofolate (R02237, EC 6.3.2.12, 6.3.2.17). Catalysed by dihydrofolate synthase / folylpolyglutamate synthase: folC (CVULP_1075).
12) Dihydrofolate <=> Tetrahydrofolate. Reaction R00936 or R00939.

[KDO2-lipid A biosynthesis, Raetz pathway, LpxL-LpxM type (module M00060, partly present)]
1) UDP-N-acetyl-alpha-D-glucosamine <=> UDP-3-O-(3-hydroxytetradecanoyl)-N-acetylglucosamine. (3R)-3-Hydroxytetradecanoyl-[acyl-carrier protein] + UDP-N-acetyl-alpha-D-glucosamine <=> Acyl-carrier protein + UDP-3-O-(3-hydroxytetradecanoyl)-N-acetylglucosamine (R04567, EC 2.3.1.129). Catalysed by UDP-N-acetylglucosamine acyltransferase: lpxA (CVULP_1463).
2) UDP-3-O-(3-hydroxytetradecanoyl)-N-acetylglucosamine <=> UDP-3-O-(3-hydroxytetradecanoyl)-D-glucosamine. UDP-3-O-(3-hydroxytetradecanoyl)-N-acetylglucosamine + H2O <=> UDP-3-O-(3-hydroxytetradecanoyl)-D-glucosamine + Acetate (R04587, EC 3.5.1.108). Catalysed by UDP-3-O-[3-hydroxymyristoyl] N-acetylglucosamine deacetylase: lpxC (CVULP_0256).
3) UDP-3-O-(3-hydroxytetradecanoyl)-D-glucosamine <=> UDP-2,3-bis(3-hydroxytetradecanoyl)glucosamine. UDP-3-O-(3-hydroxytetradecanoyl)-D-glucosamine + (3R)-3-Hydroxytetradecanoyl-[acyl-carrier protein] <=> UDP-2,3-bis(3-hydroxytetradecanoyl)glucosamine + Acyl-carrier protein (R04550, EC 2.3.1.191). Catalysed by UDP-3-O-[3-hydroxymyristoyl] glucosamine N-acyltransferase: lpxD (CVULP_0558).
4) UDP-2,3-bis(3-hydroxytetradecanoyl)glucosamine <=> Lipid X. UDP-2,3-bis(3-hydroxytetradecanoyl)glucosamine + H2O <=> UMP + Lipid X (R04549, EC 3.6.1.54). Catalysed by UDP-2,3-diacylglucosamine hydrolase: lpxH (CVULP_1140).
5) UDP-2,3-bis(3-hydroxytetradecanoyl)glucosamine + Lipid X <=> Lipid A disaccharide. UDP-2,3-bis(3-hydroxytetradecanoyl)glucosamine + Lipid X <=> UDP + Lipid A disaccharide (R04606, EC 2.4.1.182). Catalysed by lipid-A-disaccharide synthase: lpxB (CVULP_1142).
6) Lipid A disaccharide <=> 2,3,2'3'-Tetrakis(3-hydroxytetradecanoyl)-D-glucosaminyl-1,6-beta-D-glucosamine 1,4'-bisphosphate. ATP + Lipid A disaccharide <=> ADP + 2,3,2'3'-Tetrakis(3-hydroxytetradecanoyl)-D-glucosaminyl-1,6-beta-D-glucosamine 1,4'-bisphosphate (R04657, EC 2.7.1.130). Catalysed by tetraacyldisaccharide 4'-kinase: lpxK (CVULP_1175).
7) 2,3,2'3'-Tetrakis(3-hydroxytetradecanoyl)-D-glucosaminyl-1,6-beta-D-glucosamine 1,4'-bisphosphate <=> 3-Deoxy-D-manno-octulosonyl-lipid IV(A). 2,3,2'3'-Tetrakis(3-hydroxytetradecanoyl)-D-glucosaminyl-1,6-beta-D-glucosamine 1,4'-bisphosphate + CMP-3-deoxy-D-manno-octulosonate <=> 3-Deoxy-D-manno-octulosonyl-lipid IV(A) + CMP (R04658, EC 2.4.99.12). Catalysed by 3-deoxy-D-manno-octulosonic-acid transferase: kdtA (CVULP_0680).
8) 3-Deoxy-D-manno-octulosonyl-lipid IV(A) <=> KDO2-lipid IVA. 3-Deoxy-D-manno-octulosonyl-lipid IV(A) + CMP-3-deoxy-D-manno-octulosonate <=> KDO2-lipid IVA + CMP (R05074, EC 2.4.99.13). Catalysed by 3-deoxy-D-manno-octulosonic-acid transferase: kdtA.
9) KDO2-lipid IVA <=> Lauroyl-KDO2-lipid IV(A). Dodecanoyl-[acyl-carrier protein] + KDO2-lipid IVA <=> Lauroyl-KDO2-lipid IV(A) + Acyl-carrier protein (R05146, EC 2.3.1.241). Catalysed by Kdo2-lipid IVA lauroyltransferase/acyltransferase: waaM (CVULP_0484).
10) Lauroyl-KDO2-lipid IV(A) <=> KDO2-lipid A. Reaction R05075.

[Riboflavin biosynthesis, plants and bacteria, GTP => riboflavin/FMN/FAD (module M00125, partly present)]
1) GTP <=> 2,5-Diamino-6-(5-phospho-D-ribosylamino)pyrimidin-4(3H)-one. GTP + 4 H2O <=> Formate + 2,5-Diamino-6-(5-phospho-D-ribosylamino)pyrimidin-4(3H)-one + 2 Orthophosphate (R00425, EC 3.5.4.25). Catalysed by GTP cyclohydrolase II: ribA (CVULP_1338); 3,4-dihydroxy 2-butanone 4-phosphate synthase / GTP cyclohydrolase II: ribAB (CVULP_1258).
2) 2,5-Diamino-6-(5-phospho-D-ribosylamino)pyrimidin-4(3H)-one <=> 5-Amino-6-(5'-phosphoribosylamino)uracil. 2,5-Diamino-6-(5-phospho-D-ribosylamino)pyrimidin-4(3H)-one + H2O <=> 5-Amino-6-(5'-phosphoribosylamino)uracil + Ammonia (R03459, EC 3.5.4.26). Catalysed by diaminohydroxyphosphoribosylaminopyrimidine deaminase / 5-amino-6-(5-phosphoribosylamino)uracil reductase: ribD (CVULP_1539).
3) 5-Amino-6-(5'-phosphoribosylamino)uracil <=> 5-Amino-6-(5'-phospho-D-ribitylamino)uracil. 5-Amino-6-(5'-phospho-D-ribitylamino)uracil + NADP+ <=> 5-Amino-6-(5'-phosphoribosylamino)uracil + NADPH + H+ (R03458, EC 1.1.1.193). Catalysed by diaminohydroxyphosphoribosylaminopyrimidine deaminase / 5-amino-6-(5-phosphoribosylamino)uracil reductase: ribD.
4) 5-Amino-6-(5'-phospho-D-ribitylamino)uracil <=> 5-Amino-6-(1-D-ribitylamino)uracil. Reaction R07280.
5) New starting compound: D-Ribulose 5-phosphate <=> L-3,4-Dihydroxybutan-2-one 4-phosphate. D-Ribulose 5-phosphate <=> L-3,4-Dihydroxybutan-2-one 4-phosphate + Formate (R07281, EC 4.1.99.12). Catalysed by 3,4-dihydroxy 2-butanone 4-phosphate synthase / GTP cyclohydrolase II: ribAB.
